iMA945 (opencobra/m_model_collection): Nitrogen metabolism
Organism: an organism or community that the file does not name
10 reactions.
The model file names no subsystems; reactions are grouped by the subsystem or pathway that their identifiers have in BiGG, VMH, KEGG or MetaCyc, so a group may be only a fragment of its pathway.

reaction | equation | compartment | EC | gene rule | PMID
ALLTN: allantoinase | alltn + h2o → h + alltt | cytoplasm | 3.5.2.5 | - | -
NO3R1bpp: Nitrate reductase (Ubiquinol-8) | no3 [periplasm] + q8h2 [cytoplasm] → h2o [periplasm] + q8 [cytoplasm] + no2 [periplasm] | several | - | - | -
NTRIR3pp: nitrite Reductase (Ubiquinole-8, periplasm) | 2 h [periplasm] + no2 [periplasm] + 3 q8h2 [cytoplasm] → 2 h2o [periplasm] + nh4 [periplasm] + 3 q8 [cytoplasm] | several | - | - | -
NTRIR4pp: nitrite Reductase (Menaquinole-8, periplasm) | 2 h [periplasm] + 3 mql8 [cytoplasm] + no2 [periplasm] → 3 mqn8 [cytoplasm] + 2 h2o [periplasm] + nh4 [periplasm] | several | - | - | -
NO3R2bpp: Nitrate reductase (Menaquinol-8) (periplasm) | mql8 [cytoplasm] + no3 [periplasm] → mqn8 [cytoplasm] + h2o [periplasm] + no2 [periplasm] | several | 1.7.99.4 | - | -
NODOx: nitric oxide dioxygenase | 2 o2 + 2 no + nadh → h + nad + 2 no3 | cytoplasm | 1.14.12.17 | - | -
NODOy: nitric oxide dioxygenase | nadph + 2 o2 + 2 no → h + 2 no3 + nadp | cytoplasm | 1.14.12.17 | - | -
OXAMTC: oxamate transcarbamoylase | pi + oxur → cbp + oxam | cytoplasm | 2.1.3.5 | - | -
TYROXDApp: Tyramine:oxygen oxidoreductase(deaminating)(flavin-containing) (periplasm) | o2 + h2o + tym → nh4 + h2o2 + 4hoxpacd | periplasm | 1.4.3.21, 1.4.3.22, 1.4.3.4 | - | -
UGLYCH: Ureidoglycolate hydrolase | h2o + 2 h + urdglyc → co2 + glx + 2 nh4 | cytoplasm | 3.5.1.116, 3.5.3.19 | - | -